AGORA2 Enterococcus faecium EnGen0308: genome-scale metabolic model of Enterococcus faecium EnGen0308 (version 2.01)
AGORA2 reconstructs the metabolism of human-associated microbes: drafts from KBase/ModelSEED refined with the DEMETER pipeline (Heinken et al. 2023, PMID 36658342).

The model has 1387 reactions, 1353 metabolites and 1023 genes. Metabolites by compartment: cytosol 1197, extracellular space 156.

Subsystems (reactions, genes):
- Exchange/demand reaction: 168, 123
- Transport, extracellular: 158, 175
- Glycerophospholipid metabolism: 133, 51
- Fatty acid synthesis: 110, 8
- Nucleotide interconversion: 63, 51
- Cell wall biosynthesis: 62, 42
- Xenobiotics metabolism: 33, 29
- Glycolysis/gluconeogenesis: 31, 62
- Pentose phosphate pathway: 27, 46
- Pentose and glucuronate interconversions: 23, 27
- Folate metabolism: 22, 25
- Pyruvate metabolism: 22, 34
- Pyrimidine synthesis: 22, 18
- Fructose and mannose metabolism: 21, 34
- Methionine and cysteine metabolism: 20, 34
- Ubiquinone and other terpenoid-quinone biosynthesis: 19, 2
- Starch and sucrose metabolism: 19, 21
- Arginine and proline metabolism: 18, 21
- Peptide metabolism: 18, 3
- Aminosugar metabolism: 15, 18
- Flavonoid, isoflavonoid, and polyphenol metabolism: 15, 15
- Terpenoid backbone biosynthesis: 15, 11
- Purine catabolism: 14, 17
- Fatty acid oxidation: 14, 10
- Pyrimidine catabolism: 13, 15
- NAD metabolism: 13, 15
- Purine synthesis: 11, 13
- Phenylalanine metabolism: 11, 16
- CoA synthesis: 10, 11
- Plant polysaccharide degradation: 10, 12
- Miscellaneous: 10, 19
- Glycine, serine, alanine, and threonine metabolism: 10, 16
- Lysine metabolism: 9, 11
- Propanoate metabolism: 9, 15
- Valine, leucine, and isoleucine metabolism: 9, 6
- Reactions with no subsystem: 9, 13
- Tyrosine metabolism: 8, 17
- Vitamin B12 metabolism: 8, 2
- Galactose metabolism: 8, 18
- Alanine and aspartate metabolism: 7, 9
- Glutamate metabolism: 7, 9
- Glutathione metabolism: 7, 10
- Bile acid metabolism: 7, 12
- Squalene and cholesterol synthesis: 7, 14
- Thiamine metabolism: 7, 13
- N-glycan degradation: 6, 14
- Citric acid cycle: 6, 8
- Sulfur metabolism: 5, 10
- Vitamin A metabolism: 5, 7
- Urea cycle: 5, 8
- Cholesterol metabolism: 5, 5
- O-glycan degradation: 5, 8
- Beta-alanine metabolism: 4, 11
- Nucleotide salvage pathway: 4, 7
- Sphingolipid metabolism: 4, 8
- Drug metabolism: 4, 2
- Vitamin B6 metabolism: 4, 5
- Vitamin B2 metabolism: 4, 6
- Glyoxylate and dicarboxylate metabolism: 4, 5
- Nucleotide sugar metabolism: 4, 8
- Selenoamino acid metabolism: 4, 11
- Others: 4, 10
- Inositol phosphate metabolism: 4, 2
- Biotin metabolism: 3, 5
- Lipopolysaccharide biosynthesis: 3, 4
- Benzoate degradation: 2, 4
- Aminobenzoate degradation: 2, 3
- Butanoate metabolism: 2, 1
- Atrazine degradation: 2, 3
- C5-branched dibasic acid metabolism: 2, 3
- Methane metabolism: 2, 1
- Tryptophan metabolism: 2, 2
- Histidine metabolism: 2, 2
- Ascorbate and aldarate metabolism: 2, 3
- Geraniol degradation: 2, 4
- Histone phosphorylation: 2, 4
- Limonene and pinene degradation: 2, 2
- Unassigned: 2, 7
- Isoquinoline alkaloid biosynthesis: 2, 2
- ROS detoxification: 2, 3
- Taurine and hypotaurine metabolism: 2, 2
- Carbon fixation pathways in prokaryotes: 1, 1
- Phosphonate and phosphinate metabolism: 1, 1
- Toluene degradation: 1, 1
- Heme synthesis: 1, 1
- Heparan sulfate degradation: 1, 2
- tRNA Charging: 1, 1
- Arachidonic acid metabolism: 1, 1
- Biosynthesis of siderophore group nonribosomal peptides: 1, 6
- Primary amine metabolism: 1, 2
- Cyanoamino acid metabolism: 1, 2
- Aminophosphonate metabolism: 1, 2
- Oxidative phosphorylation: 1, 2
- Porphyrin and chlorophyll metabolism: 1, 2
- Lipoate metabolism: 1, 1
- CoA catabolism: 1, 1
- Bile acid synthesis: 1, 3